A KEGG organism pathway
Organism: Nitrosomonas europaea (Prokaryotes > Bacteria > Betaproteobacteria > Nitrosomonas)
Derived from the reference map by orthology, which does not show that the pathway is active here.

Reaction sequence 1
1. Ammonia => Hydroxylamine. Ammonia + Oxygen + Ubiquinol <=> Hydroxylamine + H2O + Ubiquinone (R00148, EC 1.14.99.39). Catalysed by methane/ammonia monooxygenase subunit B: amoB1 (NE0943), amoB2 (NE2062); methane/ammonia monooxygenase subunit C: amoC1 (NE0945), amoC3 (NE1411), amoC2 (NE2064).
2. Hydroxylamine => Nitrite. Hydroxylamine + H2O + 4 Ferricytochrome c <=> Nitrite + 4 Ferrocytochrome c + 5 H+ (R10164, EC 1.7.2.6). Catalysed by hydroxylamine dehydrogenase: hao2 (NE0962), hao1 (NE2044), hao3 (NE2339).

Reaction sequence 2 (genes listed for only part of it)
1. Nitrate => Nitrite. Reaction R00798. No gene is listed for this step.
2. Nitrite => Nitric oxide. Nitric oxide + H2O + Ferricytochrome c <=> Nitrite + Ferrocytochrome c + H+ (R00783, EC 1.7.2.1). Catalysed by nitrite reductase (NO-forming): aniA (NE0924). Alternatively: Nitric oxide + H2O + Oxidized azurin <=> Nitrite + Reduced azurin + H+ (R00785, EC 1.7.2.1). Catalysed by nitrite reductase (NO-forming): aniA.
3. Nitric oxide => Nitrous oxide. 2 Nitric oxide + 2 Ferrocytochrome c + 2 H+ <=> Nitrous oxide + 2 Ferricytochrome c + H2O (R00294, EC 1.7.2.5). Catalysed by nitric oxide reductase subunit C: NE2003; nitric oxide reductase subunit B: norB (NE2004).
4. Nitrous oxide => Nitrogen. Reaction R02804. No gene is listed for this step.

This pathway is Nitrogen cycle - Nitrosomonas europaea.
KEGG pathway neu01310
Class: Pathway map

This map is essentially the same as map00910 Nitrogen metabolism, but an emphasis here is how chemical compounds are transformed as a biogeochemical cycle and how different microorganisms are involved in specific transformation processes represented by KEGG module M numbers. They include: nitrogen fixation of converting atmospheric nitrogen to ammonia by diazotrophs, such as Rhizobium and Klebsiella, nitrification or oxidation of ammonia to nitrite and nitrate by denitrifying bacteria, such as Nitrosospira, denitrification or reduction of nitrate ultimately to molecular nitrogen by denitrifying bacteria, such as Pseudomonas, dissimilatory nitrate reduction from nitrate to ammonia by many bacteria including Enterobacteria, and annamox or anaerobic ammonium oxidation for conversion of nitrite and ammonium ion directly to molecular nitrogen by certain Planctomycetota. In the nitrogen cycle, eukaryotes are involved only in the energy-consuming assimilatory nitrate reduction. More details of organism groups responsible for each transformation step can be viewed from Taxonomy mapping.

Modules complete in this genome
  Nitrification, ammonia => nitrite (M00528)
